Pentose phosphate pathway in Liquorilactobacillus cacaonum DSM 21116
Subsystem of Lactobacillus cacaonum DSM 21116 (Tjmoutinho/Lactobacillus), a genome-scale metabolic model of Liquorilactobacillus cacaonum DSM 21116. It holds 12 reactions and 12 genes.
The model file names no subsystems; reactions are grouped by the subsystem or pathway that their identifiers have in BiGG, VMH, KEGG or MetaCyc, so a group may be only a fragment of its pathway.

1. ATP:D-ribose 5-phosphotransferase (rxn00772_c), EC 2.7.1.15
   ATP + D-Ribose <=> ADP + H+ + ribose-5-phosphate  (cytosol)
   Genes: 1423729_._3_._peg_._540

2. ATP:D-ribose-5-phosphate diphosphotransferase (rxn00770_c), EC 2.7.6.1
   ATP + ribose-5-phosphate <=> AMP + H+ + PRPP  (cytosol)
   Genes: 1423729_._3_._peg_._1781 or 1423729_._3_._peg_._21

3. ATP:2-dehydro-3-deoxy-D-gluconate 6-phosphotransferase (rxn01123_c), EC 2.7.1.178, 2.7.1.45
   ATP + 2-keto-3-deoxygluconate <=> ADP + H+ + 2-Keto-3-deoxy-6-phosphogluconate  (cytosol)
   Genes: 1423729_._3_._peg_._262 or 1423729_._3_._peg_._658

4. ATP:(R)-glycerate 2-phosphotransferase (rxn08647_c), EC 2.7.1.-, 2.7.1.165, 2.7.1.31
   ATP + Glycerate <=> ADP + H+ + 2-Phospho-D-glycerate  (cytosol)
   Genes: 1423729_._3_._peg_._1636

5. Deoxyribokinase (rxn01987_c), EC 2.7.1.15
   ADP + H+ + deoxyribose-5-phosphate <=> ATP + Thyminose  (cytosol)
   Genes: 1423729_._3_._peg_._540

6. beta-D-Glucose-6-phosphate:NADP+ 1-oxoreductase (rxn01975_c), EC 1.1.1.49
   NADP + beta-D-Glucose 6-phosphate <=> NADPH + H+ + 6-phospho-D-glucono-1-5-lactone  (cytosol)
   Genes: 1423729_._3_._peg_._1213

7. 6-Phospho-D-glucono-1,5-lactone lactonohydrolase (rxn01476_c), EC 3.1.1.31
   H2O + 6-phospho-D-glucono-1-5-lactone => H+ + 6-Phospho-D-gluconate  (cytosol)
   Genes: 1423729_._3_._peg_._1290

8. 6-Phospho-D-gluconate:NADP+ 2-oxidoreductase (decarboxylating) (rxn01115_c), EC 1.1.1.351, 1.1.1.44
   NADP + 6-Phospho-D-gluconate => NADPH + CO2 + D-Ribulose5-phosphate  (cytosol)
   Genes: 1423729_._3_._peg_._775

9. D-Ribulose-5-phosphate 3-epimerase (rxn01116_c), EC 5.1.3.1
   D-Ribulose5-phosphate <=> D-Xylulose5-phosphate  (cytosol)
   Genes: 1423729_._3_._peg_._695 or 1423729_._3_._peg_._575

10. D-Xylulose 5-phosphate D-glyceraldehyde-3-phosphate-lyase (adding phosphate; acetyl-phosphate-forming) (rxn01187_c), EC 4.1.2.22, 4.1.2.9
   Phosphate + D-Xylulose5-phosphate => H2O + Glyceraldehyde3-phosphate + Acetylphosphate  (cytosol)
   Genes: 1423729_._3_._peg_._922

11. Sedoheptulose-7-phosphate:D-glyceraldehyde-3-phosphate glycolaldehyde transferase (rxn01200_c), EC 2.2.1.1
   Glyceraldehyde3-phosphate + Sedoheptulose7-phosphate => ribose-5-phosphate + D-Xylulose5-phosphate  (cytosol)

12. D-ribose-5-phosphate aldose-ketose-isomerase (rxn00777_c), EC 5.3.1.6
   D-Ribulose5-phosphate => ribose-5-phosphate  (cytosol)